Glutamate metabolism in an organism or community that the file does not name
Subsystem of E. coli iJR904 (bioasp/meneco-pp), a genome-scale metabolic model of an organism or community that the file does not name. It holds 4 reactions.
The model file names no subsystems; reactions are grouped by the subsystem or pathway that their identifiers have in BiGG, VMH, KEGG or MetaCyc, so a group may be only a fragment of its pathway.

reaction | equation | compartment | EC | gene rule | PMID
GLNS: Glutamine synthetase | ATP C10H12N5O13P3 + glu-L + Ammonium => ADP C10H12N5O10P2 + H+ + Phosphate + gln-L | cytosol | 6.3.1.2 | - | -
GLUDC: Glutamate Decarboxylase | glu-L + H+ => CO2 + 4-Aminobutanoate | cytosol | 4.1.1.15 | - | -
GLUDy: Glutamate dehydrogenase (NADP) | glu-L + H2O + NADP+ <=> H+ + 2-Oxoglutarate + NADPH + Ammonium | cytosol | 1.4.1.13, 1.4.1.3, 1.4.1.4 | - | -
GLUNpp: Glutaminase | gln-L + H2O => Ammonium + glu-L | periplasm | 1.4.1.13, 1.4.7.1, 3.5.1.2 | - | -